. (ModelSEED/MicrobiomeNotebooks): Reactions with no subsystem (part 1 of 2)
Organism: Bacteroides sp. D2
253 reactions and 317 genes.

1. palmitoyl-lipoteichoic acid synthesis (n=24), linked, glucose substituted, EC 2.4.1.52
   24 UDP-glucose + Palmitoyllipoteichoic acid (n=24), linked, unsubstituted <=> 24 UDP + Palmitoyllipoteichoic acid (n=24), linked, glucose substituted  (cytosol)
   Genes: KJGNCK_17095

2. FACOAL160(ISO), EC 6.2.1.3
   ATP + CoA + fa6 => PPi + AMP + fa6coa  (cytosol)
   Genes: KJGNCK_00055 or KJGNCK_02775 or KJGNCK_07695 or KJGNCK_16425 or KJGNCK_20825

3. [Acyl-carrier-protein] acetyltransferase
   CoA + Myristoyl-ACP <=> Myristoyl-CoA + ACP  (cytosol)
   Genes: KJGNCK_19590

4. stearyl-ACP:[acyl-carrier-protein] transferase, EC 2.3.1.3
   CoA + H+ + Octodecanoyl-ACP <=> strcoa + ACP  (cytosol)
   Genes: KJGNCK_26520

5. acyl-[acyl-carrier-protein] synthetase  (n-C16:1), EC 6.2.1.20
   ATP + ACP + hexadecenoate => PPi + AMP + 2 H+ + Hexadecenoyl-ACP  (cytosol)
   Genes: KJGNCK_03755 or KJGNCK_10145 or KJGNCK_10175

6. laurate-[acyl-carrier-protein] ligase, EC 6.2.1.20
   ATP + ddca + ACP => PPi + AMP + H+ + Dodecanoyl-ACP  (cytosol)
   Genes: KJGNCK_03755 or KJGNCK_10145 or KJGNCK_10175

7. glycerol-3-phosphate acyltransferase (C12:0), EC 2.3.1.15
   Glycerol-3-phosphate + Dodecanoyl-ACP => ACP + 1-dodecanoyl-sn-glycerol 3-phosphate  (cytosol)
   Genes: KJGNCK_03755 or KJGNCK_10145 or KJGNCK_10175

8. acyl-[acyl-carrier-protein] synthetase  (n-C14:1), EC 6.2.1.20
   ATP + ACP + tetradecenoate => PPi + AMP + 2 H+ + Tetradecenoyl-ACP  (cytosol)
   Genes: KJGNCK_03755 or KJGNCK_10145 or KJGNCK_10175

9. glycerol-3-phosphate acyltransferase (C14:1), EC 2.3.1.15
   2 H+ + Glycerol-3-phosphate + Tetradecenoyl-ACP => ACP + 1-tetradec-7-enoyl-sn-glycerol 3-phosphate  (cytosol)
   Genes: KJGNCK_03755 or KJGNCK_10145 or KJGNCK_10175

10. GramNegativeBiomass
   0.0332 DNA + 0.6256 Protein + 0.2202 mRNA + 0.00548423 CoM + 0.00548423 5-O-({[(2S)-1-{[(1S)-1-carboxylato-4-{[(1S)-1-carboxylato-4-{[(1S)-1,3-dicarboxylatopropyl]amino}-4-oxobutyl]amino}-4-oxobutyl]amino}-1-oxopropan-2-yl]oxy}phosphinato)-1-deoxy-1-(8-hydroxy-2,4-dioxo-2H-pyrimido[4,5-b]quinolin-3-id-10(4H)-yl)-D-ribitol + 0.00548423 Calomide + 0.00548423 HTP + 0.00548423 Tetrahydrofolate + 0.00548423 Acetyl-CoA + 0.00548423 CoA + 0.00548423 NAD + 0.00548423 NADH + 0.00548423 NADP + 0.00548423 NADPH + 0.00548423 Succinyl-CoA + 0.00548423 methanofuran b + 0.00548423 Putrescine + 0.00548423 Spermidine + 0.00548423 ACP + 0.0106068 2,3-bis-O-geranylgeranyl-sn-glycero-1-phosphoethanolamine + 0.0106068 (2S)-2,3-bis{[(3R,7R,11R)-3,7,11,15-tetramethylhexadecyl]oxy}propyl (1S,2R,3S,4S,5R,6R)-2,3,4,6-tetrahydroxy-5-(phosphonatooxy)cyclohexyl phosphate + 0.0106068 2,3-O-diphytanyl-sn-glycero-1-phospho-myo-inositol + 0.0106068 2,3-O-phytanyl-sn-glycero-1-phosphoethanolamine + 0.0106068 (2S,8S,12E,16E,20E)-2-azaniumyl-13,17,21,25-tetramethyl-5-oxido-8-{[(2E,6E,10E)-3,7,11,15-tetramethylhexadeca-2,6,10,14-tetraen-1-yl]oxy}-4,6,10-trioxa-5-phosphahexacosa-12,16,20,24-tetraen-1-oate 5-oxide + 0.0106068 (2S,8S,13R,17R,21R)-2-azaniumyl-13,17,21,25-tetramethyl-5-oxido-8-{[(3R,7R,11R)-3,7,11,15-tetramethylhexadecyl]oxy}-4,6,10-trioxa-5-phosphahexacosan-1-oate 5-oxide + 0.00432681 UDP-glucose + 0.00432681 UDP-galactose + 0.00432681 UDP-N-acetyl-D-galactosamine + 0.00432681 UDPglucuronate + 40 ATP + 40 H2O => 0.00548423 Dimethylbenzimidazole + 0.00548423 Cobinamide + 39.9945 ADP + 0.00548423 apo-ACP + 39.9945 Phosphate + 40 H+ + Biomass  (cytosol)

11. isohexadecanoyl-Phosphatidylglycerophosphate phosphohydrolase, EC 3.1.3.27
   H2O + Diisohexadecanoylphosphatidylglycerophosphate => Phosphate + H+ + Diisohexadecanoylphosphatidylglycerol  (cytosol)
   Genes: KJGNCK_24025

12. aminopeptidase, EC 3.4.13.18
   H2O + gly-asp-L <=> Glycine + L-Aspartate  (cytosol)
   Genes: KJGNCK_08240 or KJGNCK_21375 or KJGNCK_08960 or KJGNCK_08960

13. Gly-Phe aminopeptidase, EC 3.4.11.2
   H2O + Gly-Phe <=> Glycine + L-Phenylalanine  (cytosol)
   Genes: KJGNCK_08240 or KJGNCK_21375 or KJGNCK_08960 or KJGNCK_08960

14. aminopeptidase, EC 3.4.13.18
   H2O + L-alanylglycine <=> Glycine + L-Alanine  (cytosol)
   Genes: KJGNCK_08240 or KJGNCK_21375 or KJGNCK_08960 or KJGNCK_08960

15. Gly-Try aminopeptidase, EC 3.4.11.2
   H2O + Gly-Tyr <=> Glycine + L-Tyrosine  (cytosol)
   Genes: KJGNCK_08240 or KJGNCK_21375 or KJGNCK_08960 or KJGNCK_08960

16. aminopeptidase, EC 3.4.13.18
   H2O + Gly-Gln <=> Glycine + L-Glutamine  (cytosol)
   Genes: KJGNCK_08240 or KJGNCK_21375 or KJGNCK_08960 or KJGNCK_08960

17. Gly-Cys aminopeptidase, EC 3.4.11.2
   H2O + Gly-Cys <=> Glycine + L-Cysteine  (cytosol)
   Genes: KJGNCK_08240 or KJGNCK_21375 or KJGNCK_08960 or KJGNCK_08960

18. methionyl aminopeptidase
   H2O + gly-glu-L <=> L-Glutamate + Glycine  (cytosol)
   Genes: KJGNCK_08240 or KJGNCK_21375 or KJGNCK_08960 or KJGNCK_08960

19. 10-Formyltetrahydrofolate:L-glutamate ligase (ADP-forming), EC 6.3.2.12, 6.3.2.17
   ATP + L-Glutamate + 10-Formyltetrahydrofolate => ADP + Phosphate + H+ + 10-Formyl-THF-L-glutamate  (cytosol)
   Genes: KJGNCK_22835 and KJGNCK_22835

20. Protein synthesis (B. subtilis)
   0.760143 L-Alanine + 27.7021 H2O + 35.617 ATP + 0.437749 L-Arginine + 0.356744 L-Asparagine + 0.356744 L-Aspartate + 0.135503 L-Cysteine + 0.38947 L-Glutamine + 0.38947 L-Glutamate + 0.9066 Glycine + 0.140237 L-Histidine + 0.429905 L-Isoleucine + 0.666697 L-Leucine + 0.507799 L-Lysine + 0.227461 L-Methionine + 0.274117 L-Phenylalanine + 0.327128 L-Proline + 0.319284 L-Serine + 0.375405 L-Threonine + 0.0841142 L-Tryptophan + 0.204066 L-Tyrosine + 0.626262 L-Valine => Protein + 35.617 ADP + 35.617 Phosphate + 35.617 H+  (cytosol)
   Genes: KJGNCK_08170 and KJGNCK_08145 and KJGNCK_11720 and KJGNCK_03340 and KJGNCK_08030 and KJGNCK_08250 and KJGNCK_08005 and KJGNCK_10220 and KJGNCK_00090 and KJGNCK_08265 and KJGNCK_00100 and KJGNCK_08175 and KJGNCK_08160 and KJGNCK_05190 and KJGNCK_08140 and KJGNCK_08275 and KJGNCK_08255 and KJGNCK_08215 and KJGNCK_08165 and KJGNCK_02005 and KJGNCK_22455 and KJGNCK_08080 and (KJGNCK_13330 or KJGNCK_21440) and KJGNCK_11975 and KJGNCK_08220 and KJGNCK_18575 and KJGNCK_09635 and KJGNCK_18895 and KJGNCK_08205 and KJGNCK_09740 and KJGNCK_08260 and KJGNCK_13005 and KJGNCK_24975 and KJGNCK_08200 and KJGNCK_08210 and KJGNCK_00095 and KJGNCK_25545 and KJGNCK_11725 and KJGNCK_15820 and KJGNCK_24360 and KJGNCK_08085 and KJGNCK_24855 and KJGNCK_06445 and KJGNCK_18580 and KJGNCK_19515 and KJGNCK_08185 and KJGNCK_15805 and KJGNCK_08150 and KJGNCK_08130 and KJGNCK_26855 and KJGNCK_08225 and KJGNCK_08230 and KJGNCK_09745 and KJGNCK_08115 and KJGNCK_09750 and KJGNCK_04750 and KJGNCK_11715 and KJGNCK_06960 and KJGNCK_08090 and KJGNCK_09525 and KJGNCK_08095 and KJGNCK_09685 and KJGNCK_03805 and KJGNCK_08195 and KJGNCK_08155 and KJGNCK_08120 and KJGNCK_08190 and KJGNCK_07685 and KJGNCK_15815 and KJGNCK_08135 and KJGNCK_10415 and KJGNCK_13175 and KJGNCK_08180 and KJGNCK_09035

21. methionyl aminopeptidase
   H2O + ala-L-glu-L <=> L-Glutamate + L-Alanine  (cytosol)
   Genes: KJGNCK_08240 or KJGNCK_21375 or KJGNCK_08960 or KJGNCK_08960

22. methionyl aminopeptidase
   H2O + ala-L-Thr-L <=> L-Alanine + L-Threonine  (cytosol)
   Genes: KJGNCK_08240 or KJGNCK_21375 or KJGNCK_08960 or KJGNCK_08960

23. aminopeptidase, EC 3.4.13.18
   H2O + ala-L-asp-L <=> L-Alanine + L-Aspartate  (cytosol)
   Genes: KJGNCK_08240 or KJGNCK_21375 or KJGNCK_08960 or KJGNCK_08960

24. aminopeptidase, EC 3.4.13.18
   H2O + Ala-His <=> L-Alanine + L-Histidine  (cytosol)
   Genes: KJGNCK_08240 or KJGNCK_21375 or KJGNCK_08960 or KJGNCK_08960

25. methionyl aminopeptidase
   H2O + H+ + met-L-ala-L <=> L-Alanine + L-Methionine  (cytosol)
   Genes: KJGNCK_08240 or KJGNCK_21375 or KJGNCK_08960 or KJGNCK_08960

26. L-methionine:thioredoxin-disulfide S-oxidoreductase [L-methionine (R)-S-oxide-forming], EC 1.8.4.14
   H2O + L-Methionine + trdox <=> trdrd + L-Methionine (R)-S-oxide  (cytosol)
   Genes: KJGNCK_25420

27. O3-acetyl-L-serine:thiosulfate 2-amino-2-carboxyethyltransferase (reducing, L-cysteine-forming), EC 2.5.1.47, 2.5.1.49
   H2S2O3 + O-Acetyl-L-serine + trdrd => Acetate + H+ + Sulfite + L-Cysteine + trdox  (cytosol)
   Genes: KJGNCK_05685 or KJGNCK_25595

28. 7-mercaptoheptanoate synthase
   7-oxoheptanoic acid + NADH + H+ + L-Cysteine => 7-mercaptoheptanoic acid + NAD + L-Serine  (cytosol)

29. isohexadecanoyl-CDPdiacylglycerol-serine O-phosphatidyltransferase, EC 2.7.8.8
   L-Serine + CDP-1,2-diisohexadecanoylglycerol => CMP + 2 H+ + Diisohexadecanoylphosphatidylserine  (cytosol)
   Genes: KJGNCK_00395

30. isohexadecanoyl-phosphatidylserine decarboxylase, EC 4.1.1.65
   2 H+ + Diisohexadecanoylphosphatidylserine => CO2 + Diisohexadecanoylphosphatidylethanolamine  (cytosol)
   Genes: KJGNCK_00390

31. isotetradecanoyl-CDPdiacylglycerol-serine O-phosphatidyltransferase, EC 2.7.8.8
   L-Serine + CDP-1,2-diisotetradecanoylglycerol => CMP + 2 H+ + Diisotetradecanoylphosphatidylserine  (cytosol)
   Genes: KJGNCK_00395

32. isotetradecanoyl-phosphatidylserine decarboxylase, EC 4.1.1.65
   2 H+ + Diisotetradecanoylphosphatidylserine => CO2 + Diisotetradecanoylphosphatidylethanolamine  (cytosol)
   Genes: KJGNCK_00390

33. Phosphatidylserine syntase (n-C14:0), EC 2.7.8.8
   L-Serine + CDP-1,2-ditetradecanoylglycerol => CMP + 2 H+ + phosphatidylserine ditetradecanoyl  (cytosol)
   Genes: KJGNCK_00395

34. Phosphatidylserine decarboxylase (n-C14:0), EC 4.1.1.65
   2 H+ + phosphatidylserine ditetradecanoyl => CO2 + phosphatidylethanolamine ditetradecanoyl  (cytosol)
   Genes: KJGNCK_00390

35. Phosphatidylserine syntase (n-C16:1), EC 2.7.8.8
   L-Serine + CDP-1,2-dihexadec-9-enoylglycerol => CMP + 2 H+ + phosphatidylserine dihexadec-9-enoyl  (cytosol)
   Genes: KJGNCK_00395

36. Phosphatidylserine decarboxylase (n-C16:1), EC 4.1.1.65
   2 H+ + phosphatidylserine dihexadec-9-enoyl => CO2 + phosphatidylethanolamine dihexadec-9enoyl  (cytosol)
   Genes: KJGNCK_00390

37. anteisopentadecanoyl-CDPdiacylglycerol-serine O-phosphatidyltransferase, EC 2.7.8.8
   L-Serine + CDP-1,2-dianteisopentadecanoylglycerol => CMP + 2 H+ + Dianteisopentadecanoylphosphatidylserine  (cytosol)
   Genes: KJGNCK_00395

38. anteisopentadecanoyl-phosphatidylserine decarboxylase, EC 4.1.1.65
   2 H+ + Dianteisopentadecanoylphosphatidylserine => CO2 + Dianteisopentadecanoylphosphatidylethanolamine  (cytosol)
   Genes: KJGNCK_00390

39. anteisoheptadecanoyl-CDPdiacylglycerol-serine O-phosphatidyltransferase, EC 2.7.8.8
   L-Serine + CDP-1,2-dianteisoheptadecanoylglycerol => CMP + 2 H+ + Dianteisoheptadecanoylphosphatidylserine  (cytosol)
   Genes: KJGNCK_00395

40. anteisoheptadecanoyl-phosphatidylserine decarboxylase, EC 4.1.1.65
   2 H+ + Dianteisoheptadecanoylphosphatidylserine => CO2 + Dianteisoheptadecanoylphosphatidylethanolamine  (cytosol)
   Genes: KJGNCK_00390

41. Phosphatidylserine syntase (n-C18:0), EC 2.7.8.8
   L-Serine + CDP-1,2-dioctadecanoylglycerol => CMP + 2 H+ + phosphatidylserine dioctadecanoyl  (cytosol)
   Genes: KJGNCK_00395

42. Phosphatidylserine decarboxylase (n-C18:0), EC 4.1.1.65
   2 H+ + phosphatidylserine dioctadecanoyl => CO2 + phosphatidylethanolamine dioctadecanoyl  (cytosol)
   Genes: KJGNCK_00390

43. Phosphatidylserine syntase (n-C12:0), EC 2.7.8.8
   L-Serine + CDP-1,2-didodecanoylglycerol => CMP + 2 H+ + phosphatidylserine didodecanoyl  (cytosol)
   Genes: KJGNCK_00395

44. Phosphatidylserine decarboxylase (n-C12:0), EC 4.1.1.65
   2 H+ + phosphatidylserine didodecanoyl => CO2 + phosphatidylethanolamine didodecanoyl  (cytosol)
   Genes: KJGNCK_00390

45. isopentadecanoyl-CDPdiacylglycerol-serine O-phosphatidyltransferase, EC 2.7.8.8
   L-Serine + CDP-1,2-diisopentadecanoylglycerol => CMP + 2 H+ + Diisopentadecanoylphosphatidylserine  (cytosol)
   Genes: KJGNCK_00395

46. isopentadecanoyl-phosphatidylserine decarboxylase, EC 4.1.1.65
   2 H+ + Diisopentadecanoylphosphatidylserine => CO2 + Diisopentadecanoylphosphatidylethanolamine  (cytosol)
   Genes: KJGNCK_00390

47. isoheptadecanoyl-CDPdiacylglycerol-serine O-phosphatidyltransferase, EC 2.7.8.8
   L-Serine + CDP-1,2-diisoheptadecanoylglycerol => CMP + 2 H+ + Diisoheptadecanoylphosphatidylserine  (cytosol)
   Genes: KJGNCK_00395

48. isoheptadecanoyl-phosphatidylserine decarboxylase, EC 4.1.1.65
   2 H+ + Diisoheptadecanoylphosphatidylserine => CO2 + Diisoheptadecanoylphosphatidylethanolamine  (cytosol)
   Genes: KJGNCK_00390

49. Phosphatidylserine syntase (n-C18:1), EC 2.7.8.8
   L-Serine + CDP-1,2-dioctadec-11-enoylglycerol => CMP + 2 H+ + phosphatidylserine dioctadec-11-enoyl  (cytosol)
   Genes: KJGNCK_00395

50. Phosphatidylserine decarboxylase (n-C18:1), EC 4.1.1.65
   2 H+ + phosphatidylserine dioctadec-11-enoyl => CO2 + phosphatidylethanolamine dioctadec-11-enoyl  (cytosol)
   Genes: KJGNCK_00390

51. Glycerophosphodiester phosphodiesterase (Glycerophosphoserine), EC 3.1.4.46
   H2O + Glycerophosphoserine <=> L-Serine + H+ + Glycerol-3-phosphate  (cytosol)
   Genes: KJGNCK_02615 or KJGNCK_04325 or KJGNCK_07560 or KJGNCK_14580 or KJGNCK_21905

52. Phosphatidylserine syntase (n-C14:1), EC 2.7.8.8
   L-Serine + CDP-1,2-ditetradec-7-enoylglycerol => CMP + 2 H+ + phosphatidylserine ditetradec-7-enoyl  (cytosol)
   Genes: KJGNCK_00395

53. Phosphatidylserine decarboxylase (n-C14:1), EC 4.1.1.65
   2 H+ + phosphatidylserine ditetradec-7-enoyl => CO2 + phosphatidylethanolamine ditetradec-7-enoyl  (cytosol)
   Genes: KJGNCK_00390

54. Phosphatidylserine syntase (n-C16:0), EC 2.7.8.8
   L-Serine + CDP-1,2-dihexadecanoylglycerol => CMP + 2 H+ + phosphatidylserine dihexadecanoyl  (cytosol)
   Genes: KJGNCK_00395

55. Phosphatidylserine decarboxylase (n-C16:0), EC 4.1.1.65
   2 H+ + phosphatidylserine dihexadecanoyl => CO2 + phosphatidylethanolamine dihexadecanoyl  (cytosol)
   Genes: KJGNCK_00390

56. glycerol-3-phosphate acyltransferase (C16:0), EC 2.3.1.15
   2 H+ + Glycerol-3-phosphate + Palmitoyl-ACP => ACP + 1-hexadecanoyl-sn-glycerol 3-phosphate  (cytosol)
   Genes: KJGNCK_03755 or KJGNCK_10145 or KJGNCK_10175

57. peptide-methionine:thioredoxin-disulfide S-oxidoreductase, EC 1.8.4.12
   H2O + trdox + Peptide-L-methionine <=> trdrd + Peptide-L-methionine (R)-S-oxide  (cytosol)
   Genes: KJGNCK_08995

58. hydrogen peroxide reductase (thioredoxin), EC 1.11.1.-
   H2O2 + trdrd => 2 H2O + trdox  (cytosol)
   Genes: KJGNCK_13100

59. aminopeptidase, EC 3.4.13.18
   H2O + Gly-Met <=> Glycine + L-Methionine  (cytosol)
   Genes: KJGNCK_08240 or KJGNCK_21375 or KJGNCK_08960 or KJGNCK_08960

60. Gly-Leu aminopeptidase, EC 3.4.11.2
   H2O + Gly-Leu <=> Glycine + L-Leucine  (cytosol)
   Genes: KJGNCK_08240 or KJGNCK_21375 or KJGNCK_08960 or KJGNCK_08960

61. methionyl aminopeptidase
   H2O + gly-asn-L <=> Glycine + L-Asparagine  (cytosol)
   Genes: KJGNCK_08240 or KJGNCK_21375 or KJGNCK_08960 or KJGNCK_08960

62. Sulfate adenyltransferase
   H2O + ATP + GTP + Sulfate => Phosphate + PPi + GDP + H+ + APS  (cytosol)
   Genes: KJGNCK_15765 and KJGNCK_15770

63. O-Succinylbenzoyl-CoA 1,4-dihydroxy-2-naphthoate-lyase, EC 4.1.3.36
   Succinylbenzoyl-CoA => CoA + 1-4-Dihydroxy-2-naphthoate  (cytosol)
   Genes: KJGNCK_13670

64. succinate dehyrdogenase
   FADH2 + Ubiquinone-8 => FAD + H+ + Ubiquinol-8  (cytosol)
   Genes: KJGNCK_05970 and KJGNCK_05975

65. 1-tetradecanoyl-sn-glycerol 3-phosphate O-acyltransferase (n-C14:0), EC 2.3.1.51
   H+ + Myristoyl-ACP + 1-tetradecanoyl-sn-glycerol 3-phosphate => ACP + 1,2-ditetradecanoyl-sn-glycerol 3-phosphate  (cytosol)
   Genes: KJGNCK_12535 or KJGNCK_14750

66. CDP-diacylglycerol synthetase (n-C14:0), EC 2.7.7.41
   CTP + 1,2-ditetradecanoyl-sn-glycerol 3-phosphate => PPi + H+ + CDP-1,2-ditetradecanoylglycerol  (cytosol)
   Genes: KJGNCK_10470 or KJGNCK_12540

67. isohexadecanoyl-phosphatidate cytidylyltransferase, EC 2.7.7.41
   CTP + 1,2-diisohexadecanoyl-sn-glycerol 3-phosphate => PPi + H+ + CDP-1,2-diisohexadecanoylglycerol  (cytosol)
   Genes: KJGNCK_10470 or KJGNCK_12540

68. Lactose galactohydrolase, EC 3.2.1.108, 3.2.1.23
   H2O + LACT <=> D-Glucose + Galactose  (cytosol)
   Genes: KJGNCK_00460 or KJGNCK_01600 or KJGNCK_02070 or KJGNCK_02165 or KJGNCK_02210 or KJGNCK_02375 or KJGNCK_03015 or KJGNCK_03045 or KJGNCK_03875 or KJGNCK_03945 or KJGNCK_04205 or KJGNCK_05140 or KJGNCK_05460 or KJGNCK_06195 or KJGNCK_06260 or KJGNCK_06735 or KJGNCK_06850 or KJGNCK_06855 or KJGNCK_07005 or KJGNCK_08860 or KJGNCK_08870 or KJGNCK_09465 or KJGNCK_11025 or KJGNCK_11030 or KJGNCK_11035 or KJGNCK_11215 or KJGNCK_11565 or KJGNCK_12015 or KJGNCK_12250 or KJGNCK_13145 or KJGNCK_13405 or KJGNCK_14860 or KJGNCK_14975 or KJGNCK_15125 or KJGNCK_15275 or KJGNCK_18220 or KJGNCK_18240 or KJGNCK_18245 or KJGNCK_18355 or KJGNCK_20305 or KJGNCK_22000 or KJGNCK_22380 or KJGNCK_24600 or KJGNCK_25210 or KJGNCK_25250 or KJGNCK_25265 or KJGNCK_25810

69. Maltodextrin glucosidase (maltopentaose)
   H2O + Maltopentaose <=> D-Glucose + Maltotetraose  (cytosol)
   Genes: KJGNCK_07235

70. Maltodextrin glucosidase (maltohexaose)
   H2O + Maltohexaose <=> D-Glucose + Maltopentaose  (cytosol)
   Genes: KJGNCK_07235

71. D-glucose aldose-ketose-isomerase, EC 5.3.1.5
   D-Glucose <=> D-Fructose  (cytosol)
   Genes: KJGNCK_19570

72. ATP:D-fructose 6-phosphotransferase, EC 2.7.1.1, 2.7.1.4
   ATP + D-Fructose => ADP + H+ + D-fructose-6-phosphate  (cytosol)
   Genes: KJGNCK_04355 or KJGNCK_09430 or KJGNCK_25150

73. D-mannose-6-phosphate aldose-ketose-isomerase, EC 5.3.1.8
   D-mannose-6-phosphate <=> D-fructose-6-phosphate  (cytosol)
   Genes: KJGNCK_15520 or KJGNCK_26820 or KJGNCK_15520 or KJGNCK_26820

74. D-glucose-6-phosphate aldose-ketose-isomerase, EC 5.3.1.9
   D-glucose-6-phosphate <=> D-fructose-6-phosphate  (cytosol)
   Genes: KJGNCK_26865

75. beta-glucosidase (methyl-alpha-D-glucoside), EC 3.2.1.21
   H2O + alpha-Methyl-D-glucoside <=> D-Glucose + Methanol  (cytosol)
   Genes: KJGNCK_01760 or KJGNCK_01785 or KJGNCK_02460 or KJGNCK_02545 or KJGNCK_02680 or KJGNCK_02685 or KJGNCK_04235 or KJGNCK_05345 or KJGNCK_05715 or KJGNCK_05720 or KJGNCK_05725 or KJGNCK_05730 or KJGNCK_06135 or KJGNCK_06200 or KJGNCK_06670 or KJGNCK_06675 or KJGNCK_06750 or KJGNCK_06755 or KJGNCK_07575 or KJGNCK_09470 or KJGNCK_10925 or KJGNCK_10960 or KJGNCK_12010 or KJGNCK_13735 or KJGNCK_13780 or KJGNCK_21970 or KJGNCK_22650 or KJGNCK_22655 or KJGNCK_25260 or KJGNCK_25280

76. beta-glucosidase, EC 3.2.1.21
   H2O + beta-Methylglucoside <=> D-Glucose + Methanol  (cytosol)
   Genes: KJGNCK_01760 or KJGNCK_01785 or KJGNCK_02460 or KJGNCK_02545 or KJGNCK_02680 or KJGNCK_02685 or KJGNCK_04235 or KJGNCK_05345 or KJGNCK_05715 or KJGNCK_05720 or KJGNCK_05725 or KJGNCK_05730 or KJGNCK_06135 or KJGNCK_06200 or KJGNCK_06670 or KJGNCK_06675 or KJGNCK_06750 or KJGNCK_06755 or KJGNCK_07575 or KJGNCK_09470 or KJGNCK_10925 or KJGNCK_10960 or KJGNCK_12010 or KJGNCK_13735 or KJGNCK_13780 or KJGNCK_21970 or KJGNCK_22650 or KJGNCK_22655 or KJGNCK_25260 or KJGNCK_25280

77. Amylomaltase (maltohexaose), EC 2.4.1.25
   Maltose + Maltohexaose <=> D-Glucose + Maltoheptaose  (cytosol)
   Genes: KJGNCK_00020

78. Maltodextrin phosphorylase (maltopentaose)
   Phosphate + Maltopentaose <=> Glucose-1-phosphate + Maltotetraose  (cytosol)
   Genes: KJGNCK_22565

79. 1,4-alpha-glucan-branching enzyme
   Phosphate + Glycogen <=> Glucose-1-phosphate + glycogen(n-1)  (cytosol)
   Genes: KJGNCK_22565

80. Maltodextrin phosphorylase (maltohexaose)
   Phosphate + Maltohexaose <=> Glucose-1-phosphate + Maltopentaose  (cytosol)
   Genes: KJGNCK_22565

81. CDP-diacylglycerol synthetase (n-C14:1), EC 2.7.7.41
   CTP + 1,2-ditetradec-7-enoyl-sn-glycerol 3-phosphate => PPi + H+ + CDP-1,2-ditetradec-7-enoylglycerol  (cytosol)
   Genes: KJGNCK_10470 or KJGNCK_12540

82. 6-methyl-trans-oct-2-enoyl-ACP:NAD+ oxidoreductase (A-specific), EC 1.3.1.0
   NADH + H+ + 6-methyl-trans-oct-2-enoyl-ACP => NAD + 6-methyl-octanoyl-ACP  (cytosol)
   Genes: KJGNCK_11360

83. Glycerophosphodiester phosphodiesterase (Glycerophosphoglycerol), EC 3.1.4.46
   H2O + Glycerophosphoglycerol => H+ + Glycerol-3-phosphate + Glycerol  (cytosol)
   Genes: KJGNCK_02615 or KJGNCK_04325 or KJGNCK_07560 or KJGNCK_14580 or KJGNCK_21905

84. 12-methyl-trans-tetra-dec-2-enoyl-ACP:NAD+ oxidoreductase (A-specific), EC 1.3.1.0
   NADH + H+ + 12-methyl-trans-tetra-dec-2-enoyl-ACP => NAD + 12-methyl-tetra-decanoyl-ACP  (cytosol)
   Genes: KJGNCK_11360

85. 13-methyl-3-oxo-tetra-decanoyl-ACP:NADP+ oxidoreductase, EC 1.1.1.0
   NADPH + H+ + 13-methyl-3-oxo-tetra-decanoyl-ACP <=> NADP + 13-methyl-3-hydroxy-tetra-decanoyl-ACP  (cytosol)
   Genes: KJGNCK_01530

86. ATP:L-selenomethione S-adenosyltransferase, EC 2.5.1.6
   H2O + ATP + Selenomethionine => Phosphate + PPi + H+ + Se-Adenosylselenomethionine  (cytosol)
   Genes: KJGNCK_04830

87. 8-methyl-3-oxo-nonanoyl-ACP:NADP+ oxidoreductase, EC 1.1.1.0
   NADPH + H+ + 8-methyl-3-oxo-nonanoyl-ACP <=> NADP + 8-methyl-3-hydroxy-nonanoyl-ACP  (cytosol)
   Genes: KJGNCK_01530

88. NAD kinase (dTTP), EC 2.7.1.23
   NAD + TTP => NADP + H+ + dTDP  (cytosol)
   Genes: KJGNCK_09935

89. palmitoyl-lipoteichoic acid synthesis (n=24), linked, N-acetylglucosamine substituted, EC 2.7.8.-
   24 UDP-N-acetylglucosamine + Palmitoyllipoteichoic acid (n=24), linked, unsubstituted <=> 24 UDP + Palmitoyllipoteichoic acid (n=24), linked, N-acetyl-D-glucosamine  (cytosol)
   Genes: KJGNCK_21555

90. methionyl aminopeptidase
   H2O + gly-pro-L => Glycine + L-Proline  (cytosol)
   Genes: KJGNCK_08240 or KJGNCK_21375 or KJGNCK_08960 or KJGNCK_08960

91. phosphatidylglycerol phosphate phosphatase (n-C16:1), EC 3.1.3.27
   H2O + Phosphatidylglycerophosphate dihexadec-9-enoyl => Phosphate + H+ + Phosphatidylglycerol dihexadec-9-enoyl  (cytosol)
   Genes: KJGNCK_24025

92. FACOAL150(anteiso), EC 6.2.1.3
   ATP + CoA + fa4 => PPi + AMP + fa4coa  (cytosol)
   Genes: KJGNCK_00055 or KJGNCK_02775 or KJGNCK_07695 or KJGNCK_16425 or KJGNCK_20825

93. isotetradecanoyl-phosphatidate cytidylyltransferase, EC 2.7.7.41
   CTP + 1,2-diisotetradecanoyl-sn-glycerol 3-phosphate => PPi + H+ + CDP-1,2-diisotetradecanoylglycerol  (cytosol)
   Genes: KJGNCK_10470 or KJGNCK_12540

94. N-Acetyl-D-glucosamine(anhydrous)N-Acetylmuramyl-tetrapeptide beta -1,4-N-acetylglucosaminidase
   H2O + N-Acetyl-D-glucosamine(anhydrous)N-Acetylmuramyl-tetrapeptide <=> N-Acetyl-D-glucosamine + 1,6-anhydrous-N-Acetylmuramyl-tetrapeptide  (cytosol)
   Genes: KJGNCK_09050 or KJGNCK_09350 or KJGNCK_26045

95. anhydrous-N-Acetylmuramyl-tetrapeptide amidase
   H2O + 1,6-anhydrous-N-Acetylmuramyl-tetrapeptide <=> L-alanine-D-glutamate-meso-2,6-diaminoheptanedioate-D-alanine + 1,6-anhydrous-N-Acetylmuramate  (cytosol)
   Genes: KJGNCK_04915 or KJGNCK_09225 or KJGNCK_13910 or KJGNCK_15540 or KJGNCK_16355 or KJGNCK_16855 or KJGNCK_17140 or KJGNCK_18145 or KJGNCK_19195 or KJGNCK_19780 or KJGNCK_21545 or KJGNCK_22905 or KJGNCK_23960 or KJGNCK_24100 or KJGNCK_25760 or KJGNCK_26950

96. N-Acetyl-D-glucosamine(anhydrous)N-Acetylmuramyl-tetrapeptide amidase
   H2O + N-Acetyl-D-glucosamine(anhydrous)N-Acetylmuramyl-tetrapeptide <=> L-alanine-D-glutamate-meso-2,6-diaminoheptanedioate-D-alanine + N-Acetyl-D-glucosamine(anhydrous)N-Acetylmuramic acid  (cytosol)
   Genes: KJGNCK_04915 or KJGNCK_09225 or KJGNCK_13910 or KJGNCK_15540 or KJGNCK_16355 or KJGNCK_16855 or KJGNCK_17140 or KJGNCK_18145 or KJGNCK_19195 or KJGNCK_19780 or KJGNCK_21545 or KJGNCK_22905 or KJGNCK_23960 or KJGNCK_24100 or KJGNCK_25760 or KJGNCK_26950

97. N-Acetyl-D-glucosamine(anhydrous)N-Acetylmuramyl-tripeptide amidase
   H2O + N-Acetyl-D-glucosamine(anhydrous)N-Acetylmuramyl-tripeptide <=> L-alanine-D-glutamate-meso-2,6-diaminoheptanedioate + N-Acetyl-D-glucosamine(anhydrous)N-Acetylmuramic acid  (cytosol)
   Genes: KJGNCK_04915 or KJGNCK_09225 or KJGNCK_13910 or KJGNCK_15540 or KJGNCK_16355 or KJGNCK_16855 or KJGNCK_17140 or KJGNCK_18145 or KJGNCK_19195 or KJGNCK_19780 or KJGNCK_21545 or KJGNCK_22905 or KJGNCK_23960 or KJGNCK_24100 or KJGNCK_25760 or KJGNCK_26950

98. anhydrous-N-Acetylmuramyl-tripeptide amidase
   H2O + 1,6-anhydrous-N-Acetylmuramyl-tripeptide <=> L-alanine-D-glutamate-meso-2,6-diaminoheptanedioate + 1,6-anhydrous-N-Acetylmuramate  (cytosol)
   Genes: KJGNCK_04915 or KJGNCK_09225 or KJGNCK_13910 or KJGNCK_15540 or KJGNCK_16355 or KJGNCK_16855 or KJGNCK_17140 or KJGNCK_18145 or KJGNCK_19195 or KJGNCK_19780 or KJGNCK_21545 or KJGNCK_22905 or KJGNCK_23960 or KJGNCK_24100 or KJGNCK_25760 or KJGNCK_26950

99. anteisopentadecanoyl-lipoteichoic acid synthesis (n=24), linked, N-acetylglucosamine substituted, EC 2.7.8.-
   24 UDP-N-acetylglucosamine + Anteisopentadecanoyllipoteichoic acid (n=24), linked, unsubstituted <=> 24 UDP + Anteisopentadecanoyllipoteichoic acid (n=24), linked, N-acetyl-D-glucosamine  (cytosol)
   Genes: KJGNCK_21555

100. 8-methyl-trans-dec-2-enoyl-ACP:NAD+ oxidoreductase (A-specific), EC 1.3.1.0
   NADH + H+ + 8-methyl-trans-dec-2-enoyl-ACP => NAD + 8-methyl-decanoyl-ACP  (cytosol)
   Genes: KJGNCK_11360

101. 14-methyl-trans-pentadec-2-enoyl-ACP:NAD+ oxidoreductase (A-specific), EC 1.3.1.0
   NADH + H+ + 14-methyl-trans-pentadec-2-enoyl-ACP => NAD + 14-methyl-pentadecanoyl-ACP  (cytosol)
   Genes: KJGNCK_11360

102. 4-methyl-3-oxo-pentanoyl-ACP:NADP+ oxidoreductase, EC 1.1.1.0
   NADPH + H+ + 4-methyl-3-oxo-pentanoyl-ACP <=> NADP + 4-methyl-3-hydroxy-pentanoyl-ACP  (cytosol)
   Genes: KJGNCK_01530

103. 13-methyl-trans-tetra-dec-2-enoyl-ACP:NAD+ oxidoreductase (A-specific), EC 1.3.1.0
   NADH + H+ + 13-methyl-trans-tetra-dec-2-enoyl-ACP => NAD + 13-methyl-tetra-decanoyl-ACP  (cytosol)
   Genes: KJGNCK_11360

104. 10-methyl-3-oxo-undecanoyl-ACP:NADP+ oxidoreductase, EC 1.1.1.0
   NADPH + H+ + 10-methyl-3-oxo-undecanoyl-ACP <=> NADP + 10-methyl-3-hydroxy-undecanoyl-ACP  (cytosol)
   Genes: KJGNCK_01530

105. 5-methyl-3-oxo-hexanoyl-ACP:NADP+ oxidoreductase, EC 1.1.1.0
   NADPH + H+ + 5-methyl-3-oxo-hexanoyl-ACP <=> NADP + 5-methyl-3-hydroxy-hexanoyl-ACP  (cytosol)
   Genes: KJGNCK_01530

106. 5-methyl-3-hydroxy-hexanoyl-ACP hydro-lyase, EC 4.2.1.0
   5-methyl-3-hydroxy-hexanoyl-ACP <=> H2O + 5-methyl-trans-hex-2-enoyl-ACP  (cytosol)
   Genes: KJGNCK_11425

107. 5-methyl-trans-hex-2-enoyl-ACP:NAD+ oxidoreductase (A-specific), EC 1.3.1.0
   NADH + H+ + 5-methyl-trans-hex-2-enoyl-ACP => NAD + 5-methyl-hexanoyl-ACP  (cytosol)
   Genes: KJGNCK_11360

108. Undecaprenyl-diphospho-N-acetylmuramoyl-(N-acetylglucosamine)-, EC 6.3.1.2
   ATP + NH3 + Undecaprenyl-diphospho-N-acetylmuramoyl-(N-acetylglucosamine)-L-alanyl-D-glutamyl-L-lysyl-D-alanyl-D-alanine => ADP + Phosphate + H+ + Undecaprenyl-diphospho-N-acetylmuramoyl-(N-acetylglucosamine)-L-alanyl-D-glutaminyl-L-lysyl-D-alanyl-D-alanine  (cytosol)
   Genes: KJGNCK_19640

109. myo-Inositol-1-phosphate synthase
   Inositol 1-phosphate <=> D-glucose-6-phosphate  (cytosol)
   Genes: KJGNCK_24030

110. 10-methyl-trans-undec-2-enoyl-ACP:NAD+ oxidoreductase (A-specific), EC 1.3.1.0
   NADH + H+ + 10-methyl-trans-undec-2-enoyl-ACP => NAD + 10-methyl-undecanoyl-ACP  (cytosol)
   Genes: KJGNCK_11360

111. 6-methyl-trans-hept-2-enoyl-ACP:NAD+ oxidoreductase (A-specific), EC 1.3.1.0
   NADH + H+ + 6-methyl-trans-hept-2-enoyl-ACP => NAD + 6-methyl-heptanoyl-ACP  (cytosol)
   Genes: KJGNCK_11360

112. guanylate kinase (GMP:dATP)
   H+ + dATP + GMP <=> GDP + dADP  (cytosol)
   Genes: KJGNCK_25875

113. 3-hydroxyacyl-[acyl-carrier-protein] dehydratase (n-C12:1), EC 4.2.1.61
   (R)-3-hydroxy-cis-dodec-5-enoyl-[acyl-carrier protein] <=> H2O + trans-3-cis-5-dodecenoyl-[acyl-carrier protein]  (cytosol)
   Genes: KJGNCK_11425

114. CDP-diacylglycerol synthetase (n-C18:0), EC 2.7.7.41
   CTP + 1,2-dioctadecanoyl-sn-glycerol 3-phosphate => PPi + H+ + CDP-1,2-dioctadecanoylglycerol  (cytosol)
   Genes: KJGNCK_10470 or KJGNCK_12540

115. murein D,D-carboxypeptidase (murein5p4p) (periplasm), EC 3.4.16.4
   H2O + two linked disacharide pentapeptide and tetrapeptide murein units (uncrosslinked, middle of chain) <=> D-Alanine + two linked disacharide tetrapeptide murein units (uncrosslinked, middle of chain)  (cytosol)
   Genes: KJGNCK_04955

116. UDP-N-acetylmuramoyl-L-alanyl-D-gamma-glutamyl-meso-2,6-diaminopimelate-D-alanine L,D-carboxypeptidase
   H2O + UDP-N-acetylmuramoyl-L-alanyl-D-gamma-glutamyl-meso-2,6-diaminopimelate-D-alanine <=> D-Alanine + UDP-N-acetylmuramoyl-L-alanyl-D-gamma-glutamyl-meso-2-6-diaminopimelate  (cytosol)
   Genes: KJGNCK_08685 or KJGNCK_26840